AGORA2 Moraxella catarrhalis CO72: Folate metabolism
Organism: Moraxella catarrhalis CO72
33 reactions and 26 genes.
Reactions are grouped by the subsystem they have in other AGORA2 strains.

1. 4-amino-4-deoxychorismate synthase (ADCS), EC 2.6.1.85
   chorismate + L-glutamine => 4-amino-4-deoxychorismate + L-glutamate  (cytoplasm)
   Genes: 857573.3.1297_22.peg or 857573.3.366_21.peg

2. 4-aminobenzoate synthase (ADCL), EC 4.1.3.38
   4-amino-4-deoxychorismate => 4-Aminobenzoate + H+ + Pyruvate  (cytoplasm)
   Genes: 857573.3.1356.peg

3. dihydropteroate synthase (DHPS), EC 2.5.1.15
   2-Amino-4-hydroxy-6-hydroxymethyl-7,8-dihydropteridine + 4-Aminobenzoate => Dihydropteroate + H2O  (cytoplasm)
   Genes: WP_036350848.1 or E9W_RS05235

4. dihydrofolate synthase (DHFS), EC 6.3.2.12
   ATP + Dihydropteroate + L-glutamate => ADP + 7,8-Dihydrofolate + H+ + phosphate  (cytoplasm)
   Genes: 857573.3.1978_11_19.peg

5. dihydrofolate reductase (DHFOR2), EC 1.5.1.3
   7,8-Dihydrofolate + NADP+ <=> Folate + NADPH  (cytoplasm)
   Genes: E9W_RS03850 or E9W_RS07105 or WP_003672562.1 or DQN50_RS02150

6. tetrahydrofolate NAD oxidoreductase (FOLR3), EC 1.5.1.3
   2 NAD+ + 5,6,7,8-Tetrahydrofolate <=> Folate + H+ + 2 NADH  (cytoplasm)
   Genes: DQN50_RS02150

7. tetrahydrofolate NADP oxidoreductase, reversed (FOLRrev), EC 1.5.1.3
   Folate + H+ + 2 NADPH => 2 NADP+ + 5,6,7,8-Tetrahydrofolate  (cytoplasm)
   Genes: DQN50_RS02150

8. 5-Formyltetrahydrofolate:L-glutamate N-formiminotransferase (5MTHFGLUNFT)
   5-formyltetrahydrofolate(2-) + L-glutamate <=> H+ + N-Formyl-L-glutamate + 5,6,7,8-Tetrahydrofolate  (cytoplasm)
   Genes: E9W_RS05080 or WP_003662249.1

9. Dihydrofolate Reductase (DHFR), EC 1.5.1.3
   7,8-Dihydrofolate + H+ + NADPH <=> NADP+ + 5,6,7,8-Tetrahydrofolate  (cytoplasm)
   Genes: 857573.3.1571_12.peg

10. TetrahydrofolateL-glutamate gamma-ligase (ADP-forming) (FPGS_tm), EC 6.3.2.17
   ATP + L-glutamate + 5,6,7,8-Tetrahydrofolate => ADP + H+ + phosphate + Tetrahydrofolyl-[Glu](2)  (cytoplasm)
   Genes: 857573.3.1978_11_19.peg

11. Glutamate formiminotransferase (EC 2.1.2.5) @ Glutamate formyltransferase (GLUFORT)
   5-Formiminotetrahydrofolate + L-glutamate <=> N-Formimidoyl-L-glutamate + H+ + 5,6,7,8-Tetrahydrofolate  (cytoplasm)
   Genes: E9W_RS05080 or WP_003662249.1

12. Glycine Cleavage System (GLYCL), EC 2.1.2.10
   Glycine + NAD+ + 5,6,7,8-Tetrahydrofolate => CO2 + 5,10-Methylenetetrahydrofolate + NADH + Ammonium  (cytoplasm)
   Genes: WP_003659279.1 or E9W_RS04370

13. methylenetetrahydrofolate reductase NADPH2 (METFR), EC 1.5.1.20
   5-Methyltetrahydrofolate + NADP+ <=> 2 H+ + 5,10-Methylenetetrahydrofolate + NADPH  (cytoplasm)

14. Methylenetetrahydrofolate Dehydrogenase (NADP) (MTHFD), EC 1.5.1.5
   5,10-Methylenetetrahydrofolate + NADP+ <=> 5,10-Methenyltetrahydrofolate + NADPH  (cytoplasm)
   Genes: E9W_RS02430 and E9W_RS02430

15. aminomethyltransferase (FOMETR)
   5-formyltetrahydrofolate(2-) + H+ <=> H2O + 5,10-Methenyltetrahydrofolate  (cytoplasm)
   Genes: WP_003659279.1 or E9W_RS04370

16. Methenyltetrahydrofolate Cyclohydrolase (MTHFC), EC 3.5.4.9
   H2O + 5,10-Methenyltetrahydrofolate <=> 10-Formyltetrahydrofolate + H+  (cytoplasm)
   Genes: E9W_RS02430 and E9W_RS02430

17. Folylpolyglutamate Synthetase (10Fthf) (FPGS7), EC 6.3.2.17
   10-Formyltetrahydrofolate + ATP + 4 L-glutamate => 10-formyltetrahydrofolate-[Glu](5) + ADP + 3 H2O + H+ + phosphate  (cytoplasm)
   Genes: E9W_RS08910 and E9W_RS08910

18. rxn03005 (THFHL)
   N2-Formyl-N1-(5-phospho-D-ribosyl)glycinamide + 2 H+ + 5,6,7,8-Tetrahydrofolate <=> N1-(5-Phospho-D-ribosyl)glycinamide + H2O + 5,10-Methenyltetrahydrofolate  (cytoplasm)
   Genes: E9W_RS04370 or WP_003659279.1

19. Dihydrofolate:NAD+ Oxidoreductase (r0512), EC 1.5.1.3
   7,8-Dihydrofolate + NAD+ <=> Folate + NADH  (cytoplasm)
   Genes: DQN50_RS02150

20. Formate:dihydrofolate ligase (ADP-forming) (FDHFL)
   ATP + 7,8-Dihydrofolate + Formate <=> 10-Formyldihydrofolate + ADP + phosphate  (cytoplasm)
   Genes: queC

21. 5, 6, 7, 8-Tetrahydrofolate:NAD+ Oxidoreductase (r0224), EC 1.5.1.3
   7,8-Dihydrofolate + H+ + NADH => NAD+ + 5,6,7,8-Tetrahydrofolate  (cytoplasm)
   Genes: DQN50_RS02150

22. dihydropteroate synthase (FOLD3), EC 2.5.1.15
   2-Amino-4-hydroxy-6-hydroxymethyl-7,8-dihydropteridine diphosphate + 4-Aminobenzoate => Dihydropteroate + Diphosphate  (cytoplasm)
   Genes: 857573.3.1183.peg

23. alkaline phosphatase (Dihydroneopterin) (AKP1), EC 3.1.3.1
   7,8-dihydroneopterin 3-triphosphate(4-) + 3 H2O => Dihydroneopterin + 2 H+ + 3 phosphate  (cytoplasm)
   Genes: WP_003657779.1

24. dihydroneopterin aldolase (DHNPA), EC 4.1.2.25
   Dihydroneopterin => 2-Amino-4-hydroxy-6-hydroxymethyl-7,8-dihydropteridine + glycolaldehyde  (cytoplasm)
   Genes: 857573.3.403_7.peg

25. 2-amino-4-hydroxy-6-hydroxymethyldihydropteridine diphosphokinase (HPPK), EC 2.7.6.3
   2-Amino-4-hydroxy-6-hydroxymethyl-7,8-dihydropteridine + ATP => 2-Amino-4-hydroxy-6-hydroxymethyl-7,8-dihydropteridine diphosphate + AMP + H+  (cytoplasm)
   Genes: 857573.3.1640.peg

26. Meso-diaminopimelate D-dehydrogenase (DAPMDH), EC 1.4.1.16
   meso-2,6-Diaminoheptanedioate + H2O + NADP+ <=> H+ + L-2-Amino-6-oxopimelate + NADPH + Ammonium  (cytoplasm)
   Genes: 857573.3.1577.peg

27. Dihydroneopterin triphosphate pyrophosphatase (DNTPPA), EC 3.6.1.-
   7,8-dihydroneopterin 3-triphosphate(4-) + H2O => Dihydroneopterin monophosphate + H+ + Diphosphate  (cytoplasm)

28. Dihydroneopterin monophosphate dephosphorylase (DNMPPA), EC 3.6.1.-
   Dihydroneopterin monophosphate + H2O => Dihydroneopterin + phosphate  (cytoplasm)

29. 5-Formethyltetrahydrofolate Cyclo-Ligase (FTHFCL), EC 6.3.3.2
   5-formyltetrahydrofolate(2-) + ATP => ADP + 5,10-Methenyltetrahydrofolate + phosphate  (cytoplasm)
   Genes: DQN50_RS05155 or E9W_RS02555

30. GTP 7, 8-8, 9-Dihydrolase (r0120), EC 3.5.4.16
   GTP + H2O => Formamidopyrimidine nucleoside triphosphate  (cytoplasm)
   Genes: E9W_RS02585

31. Formamidopyrimidine Nucleoside Triphosphate 7, 8-8, 9-Dihydrolase (r0775), EC 3.5.4.16
   Formamidopyrimidine nucleoside triphosphate + H2O => 2,5-Diaminopyrimidine nucleoside triphosphate + Formate + H+  (cytoplasm)
   Genes: E9W_RS02585

32. GTP 7, 8-8, 9-Dihydrolase (r0777), EC 3.5.4.16
   2,5-Diaminopyrimidine nucleoside triphosphate => 2,5-Diamino-6-(5-triphosphoryl-3,4-trihydroxy-2-oxopentyl)- amino-4-oxopyrimidine  (cytoplasm)
   Genes: E9W_RS02585

33. 2-Amino-4-Hydroxy-6- (Erythro-1, 2, 3-Trihydroxypropyl) Dihydropteridine Triphosphate 7, 8-8, 9-Dihydrolase (r0708), EC 3.5.4.16
   7,8-dihydroneopterin 3-triphosphate(4-) + H2O => 2,5-Diamino-6-(5-triphosphoryl-3,4-trihydroxy-2-oxopentyl)- amino-4-oxopyrimidine  (cytoplasm)
   Genes: E9W_RS02585